One subsystem of AGORA2 Serratia liquefaciens ATCC 27592, a genome-scale metabolic model of Serratia liquefaciens ATCC 27592, version 2.01: 26 reactions and 50 genes.

1. aspartate kinase, irreversible
   L-aspartate + ATP => 4-Phospho-L-aspartate + ADP  (cytosol)
   Genes: (g.210587.CDS.4836 or g.210587.CDS.503 or g.210587.CDS.4728) or g.210587.CDS.4362

2. aspartate-semialdehyde dehydrogenase, EC 1.2.1.11
   L-Aspartate 4-semialdehyde + NADP+ + phosphate <=> 4-Phospho-L-aspartate + H+ + NADPH  (cytosol)
   Genes: (g.210587.CDS.3152 or g.210587.CDS.4827) or (g.210587.CDS.4827 or g.210587.CDS.3152)
   MetaNetX MNXR832

3. choline dehydrogenase, EC 1.1.1.-, 1.1.1.1
   Choline + NAD+ => betaine aldehyde + H+ + NADH  (cytosol)
   Genes: (g.210587.CDS.1484 or g.210587.CDS.4 or g.210587.CDS.2288 or g.210587.CDS.2339) or (g.210587.CDS.4326 or g.210587.CDS.4800 or g.210587.CDS.770 or g.210587.CDS.2637 or g.210587.CDS.3093 or g.210587.CDS.1986 or g.210587.CDS.4671)
   Rhea 33054; KEGG R08557; MetaNetX MNXR96697

4. betaine-aldehyde dehydrogenase, EC 1.2.1.8
   betaine aldehyde + H2O + NAD+ => glycine betaine + 2 H+ + NADH  (cytosol)
   Genes: g.210587.CDS.1766
   Rhea 15308; KEGG R02565; MetaNetX MNXR96237

5. betaine-aldehyde dehydrogenase, EC 1.2.1.8
   betaine aldehyde + H2O + NADP+ => glycine betaine + 2 H+ + NADPH  (cytosol)
   Genes: g.210587.CDS.1766
   Rhea 30070; KEGG R02566; MetaNetX MNXR96238

6. pro-D[c]:oxygen oxidoreductase (deaminating), EC 1.4.3.3
   O2 + D-proline => 1-pyrroline-2-carboxylate + Hydrogen peroxide + H+  (cytosol)
   Genes: g.210587.CDS.1251
   MetaNetX MNXR68756

7. homoserine dehydrogenase (NADH), EC 1.1.1.3
   L-homoserine + NAD+ <=> L-Aspartate 4-semialdehyde + H+ + NADH  (cytosol)
   Genes: (g.210587.CDS.503 or g.210587.CDS.4728) or (g.210587.CDS.503 or g.210587.CDS.4728)
   MetaNetX MNXR3044

8. homoserine dehydrogenase (NADPH), EC 1.1.1.3
   L-homoserine + NADP+ <=> L-Aspartate 4-semialdehyde + H+ + NADPH  (cytosol)
   Genes: (g.210587.CDS.4728 or g.210587.CDS.503) or (g.210587.CDS.503 or g.210587.CDS.4728)
   MetaNetX MNXR3045

9. homoserine kinase, EC 2.7.1.39
   ATP + L-homoserine => ADP + H+ + O-phosphonato-L-homoserine(2-)  (cytosol)
   Genes: g.210587.CDS.2
   Rhea 13988; KEGG R01771; MetaNetX MNXR100737

10. Threonine Synthase, EC 4.2.3.1
   H2O + O-phosphonato-L-homoserine(2-) => phosphate + L-threonine  (cytosol)
   Genes: g.210587.CDS.346
   KEGG R01466; MetaNetX MNXR104846

11. Threonine aldolase
   L-threonine => Acetaldehyde + Glycine  (cytosol)
   Genes: g.210587.CDS.1271

12. 5-aminolevulinate synthase, EC 2.3.1.37
   Glycine + H+ + Succinyl-CoA => 5-Amino-4-oxopentanoate + CO2 + CoA  (cytosol)
   Genes: g.210587.CDS.1122
   MetaNetX MNXR628

13. glycine-cleavage complex, EC 1.4.4.2
   Glycine + H+ + Lipoylprotein => S-Aminomethyldihydrolipoylprotein + CO2  (cytosol)
   Genes: g.210587.CDS.4428
   MetaNetX MNXR55549

14. glycine cleavage complex, EC 2.1.2.10
   S-Aminomethyldihydrolipoylprotein + 5,6,7,8-Tetrahydrofolate => Dihydrolipolprotein + 5,10-Methylenetetrahydrofolate + Ammonium  (cytosol)
   Genes: (g.210587.CDS.4147 and g.210587.CDS.4512) or g.210587.CDS.3690
   MetaNetX MNXR82977

15. glycine-cleavage complex, EC 1.8.1.4
   Dihydrolipolprotein + NAD+ => H+ + Lipoylprotein + NADH  (cytosol)
   Genes: (g.210587.CDS.3979 or g.210587.CDS.4595) or (g.210587.CDS.4428 and g.210587.CDS.4512) or (g.210587.CDS.4512 and unknown genes
   MetaNetX MNXR2572

16. glycine C-acetyltransferase irreversible
   Acetyl-CoA + Glycine => L-2-amino-3-oxobutanoic acid + CoA  (cytosol)
   Genes: g.210587.CDS.3384 or g.210587.CDS.3977

17. L-threonine dehydrogenase, EC 1.1.1.103
   NAD+ + L-threonine => L-2-amino-3-oxobutanoic acid + H+ + NADH  (cytosol)
   Genes: g.210587.CDS.4346 or g.210587.CDS.4346
   MetaNetX MNXR69968

18. L-Threonine Deaminase, EC 4.3.1.19
   L-threonine => 2-Oxobutanoate + Ammonium  (cytosol)
   Genes: (g.210587.CDS.2394 or g.210587.CDS.692) or g.210587.CDS.4023 or g.210587.CDS.1508 or g.210587.CDS.2048
   KEGG R00996; MetaNetX MNXR104714

19. 3-Phospho-D-glycerateNAD+ 2-oxidoreductase, EC 1.1.1.95
   3-Phospho-D-glycerate + NAD+ <=> 3-phosphonatooxypyruvate(3-) + H+ + NADH  (cytosol)
   Genes: g.210587.CDS.4588 or g.210587.CDS.2541 or g.210587.CDS.1155 or g.210587.CDS.4287 or g.210587.CDS.2812
   MetaNetX MNXR4184

20. Phosphoserine Transaminase, EC 2.6.1.52
   3-phosphonatooxypyruvate(3-) + L-glutamate => 2-Oxoglutarate + O-Phospho-L-serine  (cytosol)
   Genes: g.210587.CDS.1247
   Rhea 14332; KEGG R04173; MetaNetX MNXR103225

21. Phosphoserine Phosphatase (L-Serine), EC 3.1.3.3
   H2O + O-Phospho-L-serine => phosphate + L-serine  (cytosol)
   Genes: g.210587.CDS.1552 or g.210587.CDS.137
   Rhea 21211; KEGG R00582; MetaNetX MNXR103260

22. L-Serine hydro-lyase (adding homocysteine)
   Hydrogen sulfide + L-serine => L-cysteine + H2O  (cytosol)
   Genes: g.210587.CDS.1210
   MetaNetX MNXR35532

23. glycine hydroxymethyltransferase
   L-serine + 5,6,7,8-Tetrahydrofolate => Glycine + H2O + 5,10-Methylenetetrahydrofolate  (cytosol)
   Genes: g.210587.CDS.3057

24. serine-pyruvate aminotransferase, EC 2.6.1.51
   Pyruvate + L-serine <=> L-alanine + 3-hydroxypyruvate  (cytosol)
   Genes: g.210587.CDS.660 and g.210587.CDS.660
   KEGG R00585; MetaNetX MNXR104504

25. sarcosine oxidase, EC 1.5.3.1
   H2O + O2 + Sarcosine => formaldehyde + Glycine + Hydrogen peroxide  (cytosol)
   Genes: g.210587.CDS.2099 and unknown gene
   MetaNetX MNXR4772

26. d_Serine deaminase, EC 4.3.1.18
   D-serine => Ammonium + Pyruvate  (cytosol)
   Genes: g.210587.CDS.2018
   MetaNetX MNXR84189

Subsystem: Glycine, serine, alanine, and threonine metabolism